Pinene, camphor and geraniol degradation - Pseudomonas aeruginosa B136-33
KEGG pathway psg00907
Organism: Pseudomonas aeruginosa B136-33 (Prokaryotes > Bacteria > other Gammaproteobacteria > Pseudomonas)
Derived from the reference map by orthology, which does not show that the pathway is active here.
Class: Metabolism > Metabolism of terpenoids and polyketides

## Reactions
- Geranoyl-CoA => 3-(4-Methylpent-3-en-1-yl)pent-2-enedioyl-CoA. ATP + Geranoyl-CoA + HCO3- <=> ADP + Orthophosphate + 3-(4-Methylpent-3-en-1-yl)pent-2-enedioyl-CoA (R03494, EC 6.4.1.5). Catalysed by geranyl-CoA carboxylase alpha subunit: G655_10350; geranyl-CoA carboxylase beta subunit: G655_10365.
- 3-(4-Methylpent-3-en-1-yl)pent-2-enedioyl-CoA => 3-Hydroxy-3-(4-methylpent-3-en-1-yl)glutaryl-CoA. 3-Hydroxy-3-(4-methylpent-3-en-1-yl)glutaryl-CoA <=> 3-(4-Methylpent-3-en-1-yl)pent-2-enedioyl-CoA + H2O (R03493, EC 4.2.1.57). Catalysed by isohexenylglutaconyl-CoA hydratase: G655_10355.
- 3-Hydroxy-3-(4-methylpent-3-en-1-yl)glutaryl-CoA => 7-Methyl-3-oxo-6-octenoyl-CoA. 3-Hydroxy-3-(4-methylpent-3-en-1-yl)glutaryl-CoA <=> 7-Methyl-3-oxo-6-octenoyl-CoA + Acetate (R08090, EC 4.1.3.4). Catalysed by hydroxymethylglutaryl-CoA lyase: G655_15050.
- 7-Methyl-3-oxo-6-octenoyl-CoA => 5-Methylhex-4-enoyl-CoA. 7-Methyl-3-oxo-6-octenoyl-CoA + CoA <=> 5-Methylhex-4-enoyl-CoA + Acetyl-CoA (R08091, EC 2.3.1.16). Catalysed by acetyl-CoA acyltransferase: G655_07445, fadA (G655_09720), G655_10095.
- (2E)-5-Methylhexa-2,4-dienoyl-CoA => 3-Hydroxy-5-methylhex-4-enoyl-CoA. (2E)-5-Methylhexa-2,4-dienoyl-CoA + H2O <=> 3-Hydroxy-5-methylhex-4-enoyl-CoA (R08093, EC 4.2.1.17). Catalysed by enoyl-CoA hydratase: G655_06840, G655_17065; 3-hydroxyacyl-CoA dehydrogenase / enoyl-CoA hydratase / 3-hydroxybutyryl-CoA epimerase: G655_16485; 3-hydroxyacyl-CoA dehydrogenase / enoyl-CoA hydratase / 3-hydroxybutyryl-CoA epimerase / enoyl-CoA isomerase: fadB (G655_09715).
- 3-Hydroxy-5-methylhex-4-enoyl-CoA => 5-Methyl-3-oxo-4-hexenoyl-CoA. 3-Hydroxy-5-methylhex-4-enoyl-CoA + NAD+ <=> 5-Methyl-3-oxo-4-hexenoyl-CoA + NADH + H+ (R08094, EC 1.1.1.35). Catalysed by 3-hydroxyacyl-CoA dehydrogenase / enoyl-CoA hydratase / 3-hydroxybutyryl-CoA epimerase: G655_16485; 3-hydroxyacyl-CoA dehydrogenase / enoyl-CoA hydratase / 3-hydroxybutyryl-CoA epimerase / enoyl-CoA isomerase: fadB.
- 5-Methyl-3-oxo-4-hexenoyl-CoA => 3-Methylcrotonyl-CoA. 5-Methyl-3-oxo-4-hexenoyl-CoA + CoA <=> 3-Methylcrotonyl-CoA + Acetyl-CoA (R08095, EC 2.3.1.16). Catalysed by acetyl-CoA acyltransferase: G655_07445, fadA, G655_10095.
- cis-2-Methyl-5-isopropylhexa-2,5-dienoyl-CoA => 3-Hydroxy-2,6-dimethyl-5-methylene-heptanoyl-CoA. cis-2-Methyl-5-isopropylhexa-2,5-dienoyl-CoA + H2O <=> 3-Hydroxy-2,6-dimethyl-5-methylene-heptanoyl-CoA (R06411, EC 4.2.1.17). Catalysed by enoyl-CoA hydratase: G655_06840, G655_17065; 3-hydroxyacyl-CoA dehydrogenase / enoyl-CoA hydratase / 3-hydroxybutyryl-CoA epimerase: G655_16485; 3-hydroxyacyl-CoA dehydrogenase / enoyl-CoA hydratase / 3-hydroxybutyryl-CoA epimerase / enoyl-CoA isomerase: fadB.
- trans-2-Methyl-5-isopropylhexa-2,5-dienoyl-CoA => 3-Hydroxy-2,6-dimethyl-5-methylene-heptanoyl-CoA. trans-2-Methyl-5-isopropylhexa-2,5-dienoyl-CoA + H2O <=> 3-Hydroxy-2,6-dimethyl-5-methylene-heptanoyl-CoA (R06412, EC 4.2.1.17). Catalysed by enoyl-CoA hydratase: G655_06840, G655_17065; 3-hydroxyacyl-CoA dehydrogenase / enoyl-CoA hydratase / 3-hydroxybutyryl-CoA epimerase: G655_16485; 3-hydroxyacyl-CoA dehydrogenase / enoyl-CoA hydratase / 3-hydroxybutyryl-CoA epimerase / enoyl-CoA isomerase: fadB.
- Links (R)-(+)-Citronellal and Citronellate. (R)-(+)-Citronellal + NAD+ + H2O <=> Citronellate + NADH + H+ (R08087, EC 1.2.1.-). Catalysed by citronellol/citronellal dehydrogenase: G655_10370; citronellol/citronellal dehydrogenase: G655_10345.
- Citronellate => Citronellyl-CoA. Citronellate + CoA + ATP <=> Citronellyl-CoA + AMP + Diphosphate (R08088, EC 6.2.1.-). Catalysed by citronellyl-CoA synthetase: G655_10340.
- Citronellyl-CoA => Geranoyl-CoA. Citronellyl-CoA + Acceptor <=> Geranoyl-CoA + Reduced acceptor (R08089, EC 1.3.99.-). Catalysed by citronellyl-CoA dehydrogenase: G655_10360.
- Links (S)-(-)-Citronellal and Citronellate. (S)-(-)-Citronellal + NAD+ + H2O <=> Citronellate + NADH + H+ (R08096, EC 1.2.1.-). Catalysed by citronellol/citronellal dehydrogenase: G655_10370; citronellol/citronellal dehydrogenase: G655_10345.
- Links beta-Citronellol and (R)-(+)-Citronellal. beta-Citronellol + NAD+ <=> (R)-(+)-Citronellal + NADH + H+ (R10125, EC 1.1.1.-). Catalysed by citronellol/citronellal dehydrogenase: G655_10370; citronellol/citronellal dehydrogenase: G655_10345.
- Links (-)-Citronellol and (S)-(-)-Citronellal. (-)-Citronellol + NAD+ <=> (S)-(-)-Citronellal + NADH + H+ (R10126, EC 1.1.1.-). Catalysed by citronellol/citronellal dehydrogenase: G655_10370; citronellol/citronellal dehydrogenase: G655_10345.
